bin36.fa_assembly.RAST.mdl (vicru93/Community-scale-metabolic-modelling-in-AD): Phenylalanine, tyrosine and tryptophan biosynthesis
Organism: an organism or community that the file does not name
11 reactions and 18 genes.
The model file names no subsystems; reactions are grouped by the subsystem or pathway that their identifiers have in BiGG, VMH, KEGG or MetaCyc, so a group may be only a fragment of its pathway.

1. L-arogenate:2-oxoglutarate aminotransferase, EC 2.6.1.78, 2.6.1.57
   Oxaloacetate + Pretyrosine <=> L-Aspartate + Prephenate  (cytosol)
   Genes: bin36.fa_assembly.RAST.CDS.1231
   Rhea 20448; KEGG R01731; MetaNetX MNXR107146

2. Prephenate:NAD+ oxidoreductase(decarboxylating), EC 1.3.1.12
   NAD + Prephenate => NADH + CO2 + p-hydroxyphenylpyruvate  (cytosol)
   Genes: bin36.fa_assembly.RAST.CDS.142 and bin36.fa_assembly.RAST.CDS.142_mRNA
   Rhea 13870, 13872; KEGG R01728; MetaNetX MNXR103121

3. prephenate hydro-lyase (decarboxylating; phenylpyruvate-forming), EC 4.2.1.91, 4.2.1.51
   H+ + Prephenate => H2O + CO2 + Phenylpyruvate  (cytosol)
   Genes: bin36.fa_assembly.RAST.CDS.144 or bin36.fa_assembly.RAST.CDS.144
   Rhea 21651; KEGG R01373; MetaNetX MNXR138717, MNXR126086

4. Phosphoenolpyruvate:D-erythrose-4-phosphate C-(1-carboxyvinyl)transferase (phosphate hydrolysing, 2-carboxy-2-oxoethyl-forming), EC 2.5.1.54, 4.1.2.15
   H2O + Phosphoenolpyruvate + D-Erythrose4-phosphate => Phosphate + DAHP  (cytosol)
   Genes: bin36.fa_assembly.RAST.CDS.355 and bin36.fa_assembly.RAST.CDS.140 and bin36.fa_assembly.RAST.CDS.140_mRNA and bin36.fa_assembly.RAST.CDS.355_mRNA
   Rhea 14720; KEGG R01826; MetaNetX MNXR97218

5. 2-Dehydro-3-deoxy-D-arabino-heptonate 7-phosphate phosphate-lyase (cyclyzing), EC 4.2.3.4
   DAHP => Phosphate + 5-Dehydroquinate  (cytosol)
   Genes: bin36.fa_assembly.RAST.CDS.354 and bin36.fa_assembly.RAST.CDS.354_mRNA
   Rhea 21971, 21969; KEGG R03083; MetaNetX MNXR97447

6. 3-Dehydroquinate hydro-lyase, EC 4.2.1.10
   5-Dehydroquinate => H2O + 3-Dehydroshikimate  (cytosol)
   Genes: bin36.fa_assembly.RAST.CDS.145_mRNA and bin36.fa_assembly.RAST.CDS.145
   Rhea 21099; KEGG R03084; MetaNetX MNXR97449

7. Shikimate:NADP+ 3-oxidoreductase, EC 1.1.1.25, 1.1.1.282
   NADPH + H+ + 3-Dehydroshikimate => NADP + Shikimate  (cytosol)
   Rhea 17739, 17740; KEGG R02413; MetaNetX MNXR104378

8. ATP:shikimate 3-phosphotransferase, EC 2.7.1.71
   ATP + Shikimate => ADP + H+ + 3-phosphoshikimate  (cytosol)
   Genes: bin36.fa_assembly.RAST.CDS.203_mRNA and bin36.fa_assembly.RAST.CDS.1474 and bin36.fa_assembly.RAST.CDS.1474_mRNA and bin36.fa_assembly.RAST.CDS.203
   Rhea 13124; KEGG R02412; MetaNetX MNXR104379

9. Phosphoenolpyruvate:3-phosphoshikimate 5-O-(1-carboxyvinyl)-transferase, EC 2.5.1.19
   Phosphoenolpyruvate + 3-phosphoshikimate <=> Phosphate + 5-O--1-Carboxyvinyl-3-phosphoshikimate  (cytosol)
   Genes: bin36.fa_assembly.RAST.CDS.142 and bin36.fa_assembly.RAST.CDS.142_mRNA
   Rhea 21259; KEGG R03460; MetaNetX MNXR103226

10. 5-O-(1-Carboxyvinyl)-3-phosphoshikimate phosphate-lyase (chorismate-forming), EC 4.2.3.5
   5-O--1-Carboxyvinyl-3-phosphoshikimate => Phosphate + Chorismate  (cytosol)
   Genes: bin36.fa_assembly.RAST.CDS.143_mRNA and bin36.fa_assembly.RAST.CDS.143
   Rhea 21023, 21021; KEGG R01714; MetaNetX MNXR96709

11. Chorismate pyruvatemutase, EC 5.4.99.5
   Chorismate => Prephenate  (cytosol)
   Genes: bin36.fa_assembly.RAST.CDS.144 or bin36.fa_assembly.RAST.CDS.144
   Rhea 13900; KEGG R01715; MetaNetX MNXR96708